cyanide detoxification I in an organism or community that the file does not name
Subsystem of Leptolyngbya_sp.O-77 (paromita98/RECONSTRUCTION-OF-GENOME-SCALE-METABOLIC-MODEL), a genome-scale metabolic model of an organism or community that the file does not name. It holds 3 reactions.

reaction | equation | compartment | EC | gene rule | PMID
Cysteine hydrogen-sulfide-lyase (adding HCN) | HCN + Cysteine <=> H+ + H2S + L-3-Cyanoalanine | cytosol | 4.4.1.9 | - | -
L-cysteine hydrogen-sulfide-lyase (adding HCN) | L-Cysteine + HCN => H+ + H2S + L-3-Cyanoalanine | cytosol | 4.4.1.9 | - | -
Cysteine hydrogen-sulfide-lyase (adding HCN) | HCN + D-Cysteine => H+ + H2S + L-3-Cyanoalanine | cytosol | 4.4.1.9 | - | -